modelPP_galactosidase (edkerk/pcSecYeastSpecies): Reactions with no subsystem (part 9 of 115)
Organism: Komagataella phaffii GS115
18090 reactions and 849 genes.

1495. r_PAS_chr1-1_0277_peptide_translation
   1162 H2O + 581 ATP + 581 GTP + 7 L-Tyrosyl-tRNA(Tyr) + 19 L-Alanyl-tRNA(Ala) + 11 L-Arginyl-tRNA(Arg) + 11 L-Asparaginyl-tRNA(Asn) + 3 L-Cysteinyl-tRNA(Cys) + 4 L-Glutaminyl-tRNA(Gln) + 15 Glycyl-tRNA(Gly) + 6 L-Histidyl-tRNA(His) + 17 L-Isoleucyl-tRNA(Ile) + 27 L-Leucyl-tRNA(Leu) + 28 L-Lysine-tRNA (Lys) + 4 L-Methionyl-tRNA (Met) + 12 L-Phenylalanyl-tRNA(Phe) + 18 L-Prolyl-tRNA(Pro) + 17 L-Seryl-tRNA(Ser) + 20 L-Threonyl-tRNA(Thr) + 4 L-Tryptophanyl-tRNA(Trp) + 26 L-Valyl-tRNA(Val) + 21 L-Aspartyl-tRNA(Asp) + 20 L-Glutamyl-tRNA(Glu) => 1162 H+ + 1162 Phosphate + 581 ADP + 581 GDP + 7 tRNA(Tyr) + 19 tRNA(Ala) + 11 tRNA(Arg) + 11 tRNA(Asn) + 3 tRNA(Cys) + 4 tRNA(Gln) + 15 tRNA(Gly) + 6 tRNA(His) + 17 tRNA(Ile) + 27 tRNA(Leu) + 28 tRNA(Lys) + 4 tRNA(Met) + 12 tRNA(Phe) + 18 tRNA(Pro) + 17 tRNA(Ser) + 20 tRNA(Thr) + 4 tRNA(Trp) + 26 tRNA(Val) + 21 tRNA(Asp) + 20 tRNA (Glu) + PAS_chr1-1_0277_peptide  (cytoplasm)

1496. PAS_chr1-1_0277 folding into c
   PAS_chr1-1_0277_peptide => PAS_chr1-1_0277_folding  (cytoplasm)

1497. PGL_no_1_fwd_complex_formation
   PAS_chr1-1_0277_folding => PGL_no_1_fwd_complex  (cytoplasm)

1498. PAS_chr1-1_0277 Misfolding
   PAS_chr1-1_0277_folding => PAS_chr1-1_0277_misfolding  (cytoplasm)

1499. PAS_chr1-1_0277 Misfolding
   PAS_chr1-1_0277_misfolding => PAS_chr1-1_0277_subunit  (cytoplasm)

1500. r_PAS_chr1-1_0277_subunit_degradation
   375 H2O + 375 ATP + PAS_chr1-1_0277_subunit => 375 H+ + 375 Phosphate + 4 L-Glutamine + 20 L-Glutamate + 375 ADP + 4 L-Methionine + 17 L-Serine + 19 L-Alanine + 21 L-Aspartate + 15 Glycine + 11 L-Asparagine + 11 L-Arginine + 4 L-Tryptophan + 12 L-Phenylalanine + 28 L-Lysine + 7 L-Tyrosine + 20 L-Threonine + 3 L-Cysteine + 27 L-Leucine + 6 L-Histidine + 26 L-Valine + 18 L-Proline + 17 L-Isoleucine  (cytoplasm)

1501. r_PAS_chr1-1_0280_peptide_translation
   2474 H2O + 1237 ATP + 1237 GTP + 25 L-Tyrosyl-tRNA(Tyr) + 33 L-Alanyl-tRNA(Ala) + 22 L-Arginyl-tRNA(Arg) + 28 L-Asparaginyl-tRNA(Asn) + 9 L-Cysteinyl-tRNA(Cys) + 22 L-Glutaminyl-tRNA(Gln) + 40 Glycyl-tRNA(Gly) + 12 L-Histidyl-tRNA(His) + 35 L-Isoleucyl-tRNA(Ile) + 56 L-Leucyl-tRNA(Leu) + 47 L-Lysine-tRNA (Lys) + 8 L-Methionyl-tRNA (Met) + 26 L-Phenylalanyl-tRNA(Phe) + 25 L-Prolyl-tRNA(Pro) + 60 L-Seryl-tRNA(Ser) + 31 L-Threonyl-tRNA(Thr) + 9 L-Tryptophanyl-tRNA(Trp) + 41 L-Valyl-tRNA(Val) + 41 L-Aspartyl-tRNA(Asp) + 48 L-Glutamyl-tRNA(Glu) => 2474 H+ + 2474 Phosphate + 1237 ADP + 1237 GDP + 25 tRNA(Tyr) + 33 tRNA(Ala) + 22 tRNA(Arg) + 28 tRNA(Asn) + 9 tRNA(Cys) + 22 tRNA(Gln) + 40 tRNA(Gly) + 12 tRNA(His) + 35 tRNA(Ile) + 56 tRNA(Leu) + 47 tRNA(Lys) + 8 tRNA(Met) + 26 tRNA(Phe) + 25 tRNA(Pro) + 60 tRNA(Ser) + 31 tRNA(Thr) + 9 tRNA(Trp) + 41 tRNA(Val) + 41 tRNA(Asp) + 48 tRNA (Glu) + PAS_chr1-1_0280_peptide  (cytoplasm)

1502. PAS_chr1-1_0280 folding into c
   PAS_chr1-1_0280_peptide => PAS_chr1-1_0280_folding  (cytoplasm)

1503. XYLK_no_1_fwd_complex_formation
   PAS_chr1-1_0280_folding => XYLK_no_1_fwd_complex  (cytoplasm)

1504. PAS_chr1-1_0280 Misfolding
   PAS_chr1-1_0280_folding => PAS_chr1-1_0280_misfolding  (cytoplasm)

1505. PAS_chr1-1_0280 Misfolding
   PAS_chr1-1_0280_misfolding => PAS_chr1-1_0280_subunit  (cytoplasm)

1506. r_PAS_chr1-1_0280_subunit_degradation
   802 H2O + 802 ATP + PAS_chr1-1_0280_subunit => 802 H+ + 802 Phosphate + 22 L-Glutamine + 48 L-Glutamate + 802 ADP + 8 L-Methionine + 60 L-Serine + 33 L-Alanine + 41 L-Aspartate + 40 Glycine + 28 L-Asparagine + 22 L-Arginine + 9 L-Tryptophan + 26 L-Phenylalanine + 47 L-Lysine + 25 L-Tyrosine + 31 L-Threonine + 9 L-Cysteine + 56 L-Leucine + 12 L-Histidine + 41 L-Valine + 25 L-Proline + 35 L-Isoleucine  (cytoplasm)

1507. r_PAS_chr1-1_0282_peptide_translation
   3474 H2O + 1737 ATP + 1737 GTP + 40 L-Tyrosyl-tRNA(Tyr) + 79 L-Alanyl-tRNA(Ala) + 40 L-Arginyl-tRNA(Arg) + 52 L-Asparaginyl-tRNA(Asn) + 12 L-Cysteinyl-tRNA(Cys) + 35 L-Glutaminyl-tRNA(Gln) + 46 Glycyl-tRNA(Gly) + 21 L-Histidyl-tRNA(His) + 61 L-Isoleucyl-tRNA(Ile) + 69 L-Leucyl-tRNA(Leu) + 49 L-Lysine-tRNA (Lys) + 21 L-Methionyl-tRNA (Met) + 31 L-Phenylalanyl-tRNA(Phe) + 39 L-Prolyl-tRNA(Pro) + 55 L-Seryl-tRNA(Ser) + 55 L-Threonyl-tRNA(Thr) + 11 L-Tryptophanyl-tRNA(Trp) + 47 L-Valyl-tRNA(Val) + 45 L-Aspartyl-tRNA(Asp) + 60 L-Glutamyl-tRNA(Glu) => 3474 H+ + 3474 Phosphate + 1737 ADP + 1737 GDP + 40 tRNA(Tyr) + 79 tRNA(Ala) + 40 tRNA(Arg) + 52 tRNA(Asn) + 12 tRNA(Cys) + 35 tRNA(Gln) + 46 tRNA(Gly) + 21 tRNA(His) + 61 tRNA(Ile) + 69 tRNA(Leu) + 49 tRNA(Lys) + 21 tRNA(Met) + 31 tRNA(Phe) + 39 tRNA(Pro) + 55 tRNA(Ser) + 55 tRNA(Thr) + 11 tRNA(Trp) + 47 tRNA(Val) + 45 tRNA(Asp) + 60 tRNA (Glu) + PAS_chr1-1_0282_peptide  (cytoplasm)

1508. PAS_chr1-1_0282 folding into c
   PAS_chr1-1_0282_peptide => PAS_chr1-1_0282_folding  (cytoplasm)

1509. RNDR1n_no_2_fwd_complex_formation
   PAS_chr4_0197_folding + PAS_chr1-1_0282_folding => RNDR1n_no_2_fwd_complex  (cytoplasm)

1510. RNDR2n_no_2_fwd_complex_formation
   PAS_chr4_0197_folding + PAS_chr1-1_0282_folding => RNDR2n_no_2_fwd_complex  (cytoplasm)

1511. RNDR3n_no_2_fwd_complex_formation
   PAS_chr4_0197_folding + PAS_chr1-1_0282_folding => RNDR3n_no_2_fwd_complex  (cytoplasm)

1512. RNDR4n_no_2_fwd_complex_formation
   PAS_chr4_0197_folding + PAS_chr1-1_0282_folding => RNDR4n_no_2_fwd_complex  (cytoplasm)

1513. RNDR1_no_1_fwd_complex_formation
   PAS_chr4_0197_folding + PAS_chr1-1_0282_folding => RNDR1_no_1_fwd_complex  (cytoplasm)

1514. RNDR1_no_3_fwd_complex_formation
   PAS_chr1-1_0282_folding => RNDR1_no_3_fwd_complex  (cytoplasm)

1515. RNDR2_no_1_fwd_complex_formation
   PAS_chr4_0197_folding + PAS_chr1-1_0282_folding => RNDR2_no_1_fwd_complex  (cytoplasm)

1516. RNDR2_no_3_fwd_complex_formation
   PAS_chr1-1_0282_folding => RNDR2_no_3_fwd_complex  (cytoplasm)

1517. RNDR3_no_2_fwd_complex_formation
   PAS_chr4_0197_folding + PAS_chr1-1_0282_folding => RNDR3_no_2_fwd_complex  (cytoplasm)

1518. RNDR4_no_2_fwd_complex_formation
   PAS_chr4_0197_folding + PAS_chr1-1_0282_folding => RNDR4_no_2_fwd_complex  (cytoplasm)

1519. PAS_chr1-1_0282 Misfolding
   PAS_chr1-1_0282_folding => PAS_chr1-1_0282_misfolding  (cytoplasm)

1520. PAS_chr1-1_0282 Misfolding
   PAS_chr1-1_0282_misfolding => PAS_chr1-1_0282_subunit  (cytoplasm)

1521. r_PAS_chr1-1_0282_subunit_degradation
   1127 H2O + 1127 ATP + PAS_chr1-1_0282_subunit => 1127 H+ + 1127 Phosphate + 35 L-Glutamine + 60 L-Glutamate + 1127 ADP + 21 L-Methionine + 55 L-Serine + 79 L-Alanine + 45 L-Aspartate + 46 Glycine + 52 L-Asparagine + 40 L-Arginine + 11 L-Tryptophan + 31 L-Phenylalanine + 49 L-Lysine + 40 L-Tyrosine + 55 L-Threonine + 12 L-Cysteine + 69 L-Leucine + 21 L-Histidine + 47 L-Valine + 39 L-Proline + 61 L-Isoleucine  (cytoplasm)

1522. phosphoglycerate kinase
   ADP + 3-Phospho-D-glyceroyl phosphate => ATP + 3-Phospho-D-glycerate  (cytoplasm)
   Genes: PAS_chr1-4_0292

1523. phosphoglycerate dehydrogenase
   NAD+ + 3-Phospho-D-glycerate => H+ + NADH + 3-Phosphohydroxypyruvate  (cytoplasm)
   Genes: PAS_chr2-1_0657

1524. phosphoglycerate kinase
   ATP + 3-Phospho-D-glycerate => ADP + 3-Phospho-D-glyceroyl phosphate  (cytoplasm)
   Genes: PAS_chr1-4_0292

1525. phosphoglycerate mutase
   3-Phospho-D-glycerate => 2-Phospho-D-glycerate  (cytoplasm)
   Genes: PAS_chr3_0826

1526. enolase
   2-Phospho-D-glycerate => H2O + Phosphoenolpyruvate  (cytoplasm)
   Genes: PAS_chr3_0082

1527. enolase
   H2O + Phosphoenolpyruvate => 2-Phospho-D-glycerate  (cytoplasm)
   Genes: PAS_chr3_0082

1528. phosphoglycerate mutase
   2-Phospho-D-glycerate => 3-Phospho-D-glycerate  (cytoplasm)
   Genes: PAS_chr3_0826

1529. phosphoglycerate mutase
   3-Phospho-D-glycerate => 2-Phospho-D-glycerate  (cytoplasm)
   Genes: PAS_chr1-1_0427

1530. phosphoglycerate mutase
   2-Phospho-D-glycerate => 3-Phospho-D-glycerate  (cytoplasm)
   Genes: PAS_chr1-1_0427

1531. phosphoglycerate mutase
   3-Phospho-D-glycerate => 2-Phospho-D-glycerate  (cytoplasm)
   Genes: PAS_chr2-2_0177

1532. phosphoglycerate mutase
   2-Phospho-D-glycerate => 3-Phospho-D-glycerate  (cytoplasm)
   Genes: PAS_chr2-2_0177

1533. phosphoglycerate mutase
   3-Phospho-D-glycerate => 2-Phospho-D-glycerate  (cytoplasm)
   Genes: PAS_chr3_0693

1534. phosphoglycerate mutase
   2-Phospho-D-glycerate => 3-Phospho-D-glycerate  (cytoplasm)
   Genes: PAS_chr3_0693

1535. pyruvate kinase
   H+ + ADP + Phosphoenolpyruvate => ATP + Pyruvate  (cytoplasm)
   Genes: PAS_chr2-1_0769

1536. N-Formyl-L-kynurenine amidohydrolase
   H2O + L-Formylkynurenine => H+ + Formate + L-Kynurenine  (cytoplasm)
   Genes: PAS_chr3_1132

1537. kynureninase
   H2O + L-Kynurenine => H+ + L-Alanine + Anthranilate  (cytoplasm)
   Genes: PAS_chr3_1194

1538. kynurenine 3-monooxygenase
   H+ + Oxygen + NADPH + L-Kynurenine => H2O + NADP + 3-Hydroxy-L-kynurenine  (cytoplasm)
   Genes: PAS_chr4_0830

1539. 3-Hydroxy-L-kynurenine hydrolase
   H2O + 3-Hydroxy-L-kynurenine => L-Alanine + 3-Hydroxyanthranilate  (cytoplasm)
   Genes: PAS_chr3_1194

1540. 3-hydroxyanthranilate 3,4-dioxygenase
   Oxygen + 3-Hydroxyanthranilate => H+ + 2-Amino-3-carboxymuconate semialdehyde  (cytoplasm)
   Genes: PAS_chr2-2_0311

1541. homoserine dehydrogenase (NADP), irreversible
   H+ + NADPH + L-Aspartate 4-semialdehyde => NADP + L-Homoserine  (cytoplasm)
   Genes: PAS_chr1-4_0049

1542. fumarase
   H2O + Fumarate => L-Malate  (cytoplasm)
   Genes: PAS_chr3_0647

1543. phosphoserine phosphatase (L-serine)
   H2O + O-Phospho-L-serine => Phosphate + L-Serine  (cytoplasm)
   Genes: PAS_chr4_0285

1544. chorismate mutase
   chorismate => Prephenate  (cytoplasm)
   Genes: PAS_chr4_0437

1545. prephenate dehydrogenase (NADP)
   NADP + Prephenate => CO2 + NADPH + 3-(4-Hydroxyphenyl)pyruvate  (cytoplasm)
   Genes: PAS_chr2-2_0317

1546. prephenate dehydratase
   H+ + Prephenate => H2O + CO2 + Phenylpyruvate  (cytoplasm)
   Genes: PAS_chr4_0437

1547. chorismate mutase
   chorismate => Prephenate  (cytoplasm)
   Genes: PAS_chr4_0050

1548. Chorismate pyruvate lyase
   chorismate => Pyruvate + 4-Hydroxybenzoate  (cytoplasm)
   Genes: PAS_chr2-2_0075

1549. Chorismate pyruvate lyase
   chorismate => Pyruvate + 4-Hydroxybenzoate  (cytoplasm)
   Genes: PAS_chr3_0962

1550. trans-aconitate 3-methyltransferase
   S-Adenosyl-L-methionine + trans-Aconitate => S-Adenosyl-L-homocysteine + E-3-carboxyl-2-pentenedioate 5-methyl ester  (cytoplasm)
   Genes: PAS_chr3_0330

1551. histone-lysine N-methyltransferase, nuclear
   S-Adenosyl-L-methionine + Protein lysine => S-Adenosyl-L-homocysteine + Protein N6-methyl-L-lysine  (cytoplasm)
   Genes: PAS_chr1-4_0287

1552. histone-lysine N-methyltransferase, nuclear
   S-Adenosyl-L-methionine + Protein N6-methyl-L-lysine => S-Adenosyl-L-homocysteine + Protein N6,N6-dimethyl-L-lysine  (cytoplasm)
   Genes: PAS_chr2-2_0494

1553. histone-lysine N-methyltransferase, nuclear
   S-Adenosyl-L-methionine + Protein N6,N6-dimethyl-L-lysine => S-Adenosyl-L-homocysteine + Protein N6,N6,N6-trimethyl-L-lysine  (cytoplasm)
   Genes: PAS_chr2-2_0494

1554. Hydrolases
   2 H2O + Protein N6,N6,N6-trimethyl-L-lysine => N6,N6,N6-Trimethyl-L-lysine + 2 Protein  (cytoplasm)
   Genes: PAS_chr1-4_0187

1555. Hydrolases
   2 H2O + Protein N6,N6,N6-trimethyl-L-lysine => N6,N6,N6-Trimethyl-L-lysine + 2 Protein  (cytoplasm)
   Genes: PAS_chr4_0874

1556. histone-lysine N-methyltransferase, nuclear
   S-Adenosyl-L-methionine + Protein N6,N6-dimethyl-L-lysine => S-Adenosyl-L-homocysteine + Protein N6,N6,N6-trimethyl-L-lysine  (cytoplasm)
   Genes: PAS_chr3_1133

1557. histone-lysine N-methyltransferase, nuclear
   S-Adenosyl-L-methionine + Protein N6-methyl-L-lysine => S-Adenosyl-L-homocysteine + Protein N6,N6-dimethyl-L-lysine  (cytoplasm)
   Genes: PAS_chr3_1133

1558. histone-lysine N-methyltransferase, nuclear
   S-Adenosyl-L-methionine + Protein lysine => S-Adenosyl-L-homocysteine + Protein N6-methyl-L-lysine  (cytoplasm)
   Genes: PAS_chr2-2_0494

1559. histone-lysine N-methyltransferase, nuclear
   S-Adenosyl-L-methionine + Protein lysine => S-Adenosyl-L-homocysteine + Protein N6-methyl-L-lysine  (cytoplasm)
   Genes: PAS_chr3_1133

1560. S-Adenosyl-L-methionine:tRNA guanine N2-methyltransferase
   S-Adenosyl-L-methionine + tRNA guanine => S-Adenosyl-L-homocysteine + tRNA containing N2-methylguanine  (cytoplasm)
   Genes: PAS_chr2-1_0090

1561. adenosylmethionine decarboxylase
   H+ + S-Adenosyl-L-methionine => CO2 + S-Adenosylmethioninamine  (cytoplasm)
   Genes: PAS_chr2-1_0202

1562. S-adenosylmethioninamine:cadaverine 3-aminopropyltransferase
   S-Adenosylmethioninamine + Cadaverine => H+ + 5-Methylthioadenosine + Aminopropylcadaverine  (cytoplasm)
   Genes: PAS_chr2-1_0885

1563. diphthine synthase
   S-Adenosyl-L-methionine + 2-(3-Carboxy-3-aminopropyl)-L-histidine => H+ + S-Adenosyl-L-homocysteine + 2-[3-Carboxy-3-(methylammonio)propyl]-L-histidine  (cytoplasm)
   Genes: PAS_chr2-1_0577

1564. S-adenosyl-methionine delta-24-sterol-c-methyltransferase
   S-Adenosyl-L-methionine + zymosterol => H+ + S-Adenosyl-L-homocysteine + fecosterol  (cytoplasm)
   Genes: PAS_chr3_0371

1565. Sterol composition (mmol/mmol)
   0.0156 episterol + 0.9261 Ergosterol + 0.0156 fecosterol + 0.0049 Lanosterol + 0.0378 zymosterol => Sterols  (cytoplasm)

1566. Sterol composition (mmol/mmol)- Glycerol
   0.0156 episterol + 0.9261 Ergosterol + 0.0156 fecosterol + 0.0048 Lanosterol + 0.0377 zymosterol => Sterols  (cytoplasm) Closed in the default model.

1567. Sterol composition (mmol/mmol)- Methanol
   0.0306 episterol + 0.8931 Ergosterol + 0.0183 fecosterol + 0.0201 Lanosterol + 0.0376 zymosterol => Sterols  (cytoplasm) Closed in the default model.

1568. C-8 sterol isomerase
   fecosterol => episterol  (cytoplasm)
   Genes: PAS_chr4_0198

1569. C-5 sterol desaturase
   H+ + Oxygen + NADPH + episterol => 2 H2O + NADP + ergosta-5,7,24(28)-trienol  (cytoplasm)
   Genes: PAS_chr1-4_0367

1570. C-22 sterol desaturase (NAD)
   H+ + Oxygen + NADH + ergosta-5,7,24(28)-trienol => 2 H2O + NAD+ + Ergosta-5,7,22,24,(28)-tetraen-3beta-ol  (cytoplasm)
   Genes: PAS_chr4_0953

1571. C-22 sterol desaturase (NAD)
   H+ + Oxygen + NADH + ergosta-5,7,24(28)-trienol => 2 H2O + NAD+ + Ergosta-5,7,22,24,(28)-tetraen-3beta-ol  (cytoplasm)
   Genes: PAS_chr3_0507

1572. C-22 sterol desaturase (NAD)
   H+ + Oxygen + NADH + ergosta-5,7,24(28)-trienol => 2 H2O + NAD+ + Ergosta-5,7,22,24,(28)-tetraen-3beta-ol  (cytoplasm)
   Genes: PAS_chr4_0737

1573. C-22 sterol desaturase (NAD)
   H+ + Oxygen + NADH + ergosta-5,7,24(28)-trienol => 2 H2O + NAD+ + Ergosta-5,7,22,24,(28)-tetraen-3beta-ol  (cytoplasm)
   Genes: PAS_chr4_0149

1574. C-22 sterol desaturase (NADP)
   H+ + Oxygen + NADPH + ergosta-5,7,24(28)-trienol => 2 H2O + NADP + Ergosta-5,7,22,24,(28)-tetraen-3beta-ol  (cytoplasm)
   Genes: PAS_chr4_0806

1575. C-22 sterol desaturase (NADP)
   H+ + Oxygen + NADPH + ergosta-5,7,24(28)-trienol => 2 H2O + NADP + Ergosta-5,7,22,24,(28)-tetraen-3beta-ol  (cytoplasm)
   Genes: PAS_chr3_0507

1576. Acyl-CoA:episterol acyltransferase, yeast-specific
   Average acyl-CoA + episterol => CoA + episterol ester, yeast-specific  (cytoplasm)
   Genes: PAS_chr3_0467

1577. Steryl ester composition (mmol/mmol)
   0.0156 episterol ester, yeast-specific + 0.9261 ergosterol ester, yeast-specific + 0.0156 fecosterol ester, yeast-specific + 0.0049 lanosterol ester, yeast-specific + 0.0378 zymosterol ester, yeast-specific => Steryl Ester  (cytoplasm)

1578. episterol ester hydrolase, yeast-specific
   H2O + episterol ester, yeast-specific => H+ + Average fatty acid + episterol  (cytoplasm)
   Genes: PAS_chr3_0252

1579. episterol ester hydrolase, yeast-specific
   H2O + episterol ester, yeast-specific => H+ + Average fatty acid + episterol  (cytoplasm)
   Genes: PAS_chr2-1_0409

1580. Acyl-CoA:fecosterol acyltransferase, yeast-specific
   Average acyl-CoA + fecosterol => CoA + fecosterol ester, yeast-specific  (cytoplasm)
   Genes: PAS_chr3_0467

1581. fecosterol ester hydrolase, yeast-specific
   H2O + fecosterol ester, yeast-specific => H+ + Average fatty acid + fecosterol  (cytoplasm)
   Genes: PAS_chr3_0252

1582. fecosterol ester hydrolase, yeast-specific
   H2O + fecosterol ester, yeast-specific => H+ + Average fatty acid + fecosterol  (cytoplasm)
   Genes: PAS_chr2-1_0409

1583. uroporphyrinogen methyltransferase
   2 S-Adenosyl-L-methionine + Uroporphyrinogen III => H+ + 2 S-Adenosyl-L-homocysteine + dihydrosirohydrochlorin  (cytoplasm)
   Genes: PAS_chr1-3_0078

1584. sirohydrochlorin dehydrogenase
   NAD+ + dihydrosirohydrochlorin => H+ + NADH + sirohydrochlorin  (cytoplasm)
   Genes: PAS_chr1-4_0222

1585. sirohydrochlorin ferrochetalase
   Fe2+ + sirohydrochlorin => 2 H+ + Siroheme  (cytoplasm)
   Genes: PAS_chr1-4_0222

1586. 5-methylthioribose-1-phosphate isomerase
   5-Methylthio-5-deoxy-D-ribulose 1-phosphate => 5-Methylthio-5-deoxy-D-ribose 1-phosphate  (cytoplasm)
   Genes: PAS_chr1-4_0545

1587. lipid phosphate phosphatase, yeast-specific
   H2O + diacylglycerol pyrophosphate, yeast-specific => H+ + Phosphate + Phosphatidate, yeast-specific  (cytoplasm)
   Genes: PAS_chr3_0198

1588. alcohol dehydrogenase (glycerol, NADP)
   H+ + NADPH + D-Glyceraldehyde => NADP + Glycerol  (cytoplasm)
   Genes: PAS_chr3_0744

1589. alcohol dehydrogenase (glycerol, NADP)
   H+ + NADPH + D-Glyceraldehyde => NADP + Glycerol  (cytoplasm)
   Genes: PAS_chr1-1_0360

1590. Acyl-CoA:ergosterol acyltransferase, yeast-specific
   Average acyl-CoA + Ergosterol => CoA + ergosterol ester, yeast-specific  (cytoplasm)
   Genes: PAS_chr3_0467

1591. ergosterol ester hydrolase, yeast-specific
   H2O + ergosterol ester, yeast-specific => H+ + Average fatty acid + Ergosterol  (cytoplasm)
   Genes: PAS_chr3_0252

1592. ergosterol ester hydrolase, yeast-specific
   H2O + ergosterol ester, yeast-specific => H+ + Average fatty acid + Ergosterol  (cytoplasm)
   Genes: PAS_chr2-1_0409

1593. Acyl-CoA:lanosterol acyltransferase, yeast-specific
   Average acyl-CoA + Lanosterol => CoA + lanosterol ester, yeast-specific  (cytoplasm)
   Genes: PAS_chr3_0467

1594. lanosterol ester hydrolase, yeast-specific
   H2O + lanosterol ester, yeast-specific => H+ + Average fatty acid + Lanosterol  (cytoplasm)
   Genes: PAS_chr3_0252

1595. lanosterol delta24-reductase
   H+ + NADPH + Lanosterol <=> NADP + 24,25-Dihydrolanosterol  (cytoplasm)

1596. cytochrome P450 lanosterol 14-alpha-demethylase (NAD)
   2 H+ + 3 Oxygen + 3 NADH + Lanosterol => 4 H2O + 3 NAD+ + Formate + 4,4-dimethylcholesta-8,14,24-trienol  (cytoplasm)
   Genes: PAS_chr3_0957

1597. C-14 sterol reductase
   H+ + NADPH + 4,4-dimethylcholesta-8,14,24-trienol => NADP + 4,4-dimethylzymosterol  (cytoplasm)
   Genes: PAS_chr1-1_0411

1598. C-4 sterol methyl oxidase (4,4-dimethylzymosterol)
   2 H+ + 3 Oxygen + 3 NADPH + 4,4-dimethylzymosterol => 4 H2O + 3 NADP + 4alpha-Methylzymosterol-4-carboxylate  (cytoplasm)
   Genes: PAS_chr3_0053

1599. C-3 sterol dehydrogenase (4-methylzymosterol)
   NAD+ + 4alpha-Methylzymosterol-4-carboxylate => CO2 + NADH + 4-Methylzymosterol intermediate 2  (cytoplasm)
   Genes: PAS_chr1-4_0604

1600. C-3 sterol keto reductase (4-methylzymosterol)
   H+ + NADPH + 4-Methylzymosterol intermediate 2 => NADP + 4-methylzymosterol  (cytoplasm)
   Genes: PAS_chr2-1_0628

1601. C-14 sterol reductase
   H+ + NADPH + 4,4-dimethylcholesta-8,14,24-trienol => NADP + 4,4-dimethylzymosterol  (cytoplasm)
   Genes: PAS_chr4_0063

1602. cytochrome P450 lanosterol 14-alpha-demethylase (NAD)
   2 H+ + 3 Oxygen + 3 NADH + Lanosterol => 4 H2O + 3 NAD+ + Formate + 4,4-dimethylcholesta-8,14,24-trienol  (cytoplasm)
   Genes: PAS_chr4_0953

1603. cytochrome P450 lanosterol 14-alpha-demethylase (NAD)
   2 H+ + 3 Oxygen + 3 NADH + Lanosterol => 4 H2O + 3 NAD+ + Formate + 4,4-dimethylcholesta-8,14,24-trienol  (cytoplasm)
   Genes: PAS_chr4_0737

1604. cytochrome P450 lanosterol 14-alpha-demethylase (NAD)
   2 H+ + 3 Oxygen + 3 NADH + Lanosterol => 4 H2O + 3 NAD+ + Formate + 4,4-dimethylcholesta-8,14,24-trienol  (cytoplasm)
   Genes: PAS_chr4_0149

1605. cytochrome P450 lanosterol 14-alpha-demethylase (NADP)
   2 H+ + 3 Oxygen + 3 NADPH + Lanosterol => 4 H2O + 3 NADP + Formate + 4,4-dimethylcholesta-8,14,24-trienol  (cytoplasm)
   Genes: PAS_chr3_0957

1606. cytochrome P450 lanosterol 14-alpha-demethylase (NADP)
   2 H+ + 3 Oxygen + 3 NADPH + Lanosterol => 4 H2O + 3 NADP + Formate + 4,4-dimethylcholesta-8,14,24-trienol  (cytoplasm)
   Genes: PAS_chr1-3_0212

1607. cytochrome P450 lanosterol 14-alpha-demethylase (NADP)
   2 H+ + 3 Oxygen + 3 NADPH + Lanosterol => 4 H2O + 3 NADP + Formate + 4,4-dimethylcholesta-8,14,24-trienol  (cytoplasm)
   Genes: PAS_chr4_0806

1608. lanosterol ester hydrolase, yeast-specific
   H2O + lanosterol ester, yeast-specific => H+ + Average fatty acid + Lanosterol  (cytoplasm)
   Genes: PAS_chr2-1_0409

1609. Acyl-CoA:zymosterol acyltransferase, yeast-specific
   Average acyl-CoA + zymosterol => CoA + zymosterol ester, yeast-specific  (cytoplasm)
   Genes: PAS_chr3_0467

1610. zymosterol ester hydrolase, yeast-specific
   H2O + zymosterol ester, yeast-specific => H+ + Average fatty acid + zymosterol  (cytoplasm)
   Genes: PAS_chr3_0252

1611. zymosterol ester hydrolase, yeast-specific
   H2O + zymosterol ester, yeast-specific => H+ + Average fatty acid + zymosterol  (cytoplasm)
   Genes: PAS_chr2-1_0409

1612. fatty-acid-CoA thioesterase (tetradecanoate)
   H2O + Tetradecanoyl-CoA => H+ + CoA + tetradecanoate  (cytoplasm)
   Genes: PAS_chr2-2_0107

1613. fatty-acid--CoA ligase (tetradecanoate)
   ATP + CoA + tetradecanoate => Diphosphate + AMP + Tetradecanoyl-CoA  (cytoplasm)
   Genes: PAS_chr2-1_0785

1614. glycylpeptide N-tetradecanoyltransferase
   Tetradecanoyl-CoA + Glycylpeptide => H+ + CoA + N-Tetradecanoylglycylpeptide  (cytoplasm)
   Genes: PAS_chr3_1025

1615. tetradecanoyl-CoA:malonyl-CoA C-acyltransferase
   Malonyl-CoA + Tetradecanoyl-CoA => CO2 + CoA + 3-Oxohexadecanoyl-CoA  (cytoplasm)
   Genes: PAS_chr3_0602

1616. 3-hexadecanoyl-CoA reductase
   H+ + NADPH + 3-Oxohexadecanoyl-CoA => NADP + (S)-3-Hydroxyhexadecanoyl-CoA  (cytoplasm)
   Genes: PAS_chr4_0368

1617. 3-Hydroxyhexadecanoyl-CoA dehydrogenase
   (S)-3-Hydroxyhexadecanoyl-CoA => H2O + trans-Hexadec-2-enoyl-CoA  (cytoplasm)
   Genes: PAS_chr3_0222

1618. (2E)-hexadecanoyl-CoA reductase
   H+ + NADPH + trans-Hexadec-2-enoyl-CoA => NADP + Palmitoyl-CoA  (cytoplasm)
   Genes: PAS_chr4_0780

1619. Acetyl-[acyl-carrier-protein]:malonyl-[acyl-carrier-protein]
   Acetyl-ACP + Malonyl-[acyl-carrier protein] => CO2 + acyl carrier protein + Acetoacetyl-[acp]  (cytoplasm)
   Genes: PAS_chr1-4_0295 and PAS_chr1-1_0008

1620. (3R)-3-Hydroxybutanoyl-[acyl-carrier protein]:NADP+ oxidoreductase
   H+ + NADPH + Acetoacetyl-[acp] => NADP + (3R)-3-Hydroxybutanoyl-[acyl-carrier protein]  (cytoplasm)
   Genes: PAS_chr1-4_0295 and PAS_chr1-1_0008

1621. (3R)-3-Hydroxybutanoyl-[acyl-carrier-protein] hydro-lyase
   (3R)-3-Hydroxybutanoyl-[acyl-carrier protein] => H2O + But-2-enoyl-[acyl-carrier protein]  (cytoplasm)
   Genes: PAS_chr1-4_0295 and PAS_chr1-1_0008

1622. Butyryl-[acyl-carrier protein] reductase
   H+ + NADPH + But-2-enoyl-[acyl-carrier protein] => NADP + Butyryl-[acp]  (cytoplasm)
   Genes: PAS_chr1-4_0295 and PAS_chr1-1_0008

1623. butyryl-[acyl-carrier protein]:malonyl-[acyl-carrier-protein]
   Malonyl-[acyl-carrier protein] + Butyryl-[acp] => CO2 + acyl carrier protein + 3-Oxohexanoyl-[acp]  (cytoplasm)
   Genes: PAS_chr1-4_0295 and PAS_chr1-1_0008

1624. (3R)-3-Hydroxyhexanoyl-[acyl-carrier-protein]:NADP+ oxidoreductase
   H+ + NADPH + 3-Oxohexanoyl-[acp] => NADP + (R)-3-Hydroxyhexanoyl-[acp]  (cytoplasm)
   Genes: PAS_chr1-4_0295 and PAS_chr1-1_0008

1625. (3R)-3-Hydroxyhexanoyl-[acyl-carrier-protein] hydro-lyase
   (R)-3-Hydroxyhexanoyl-[acp] => H2O + trans-Hex-2-enoyl-[acp]  (cytoplasm)
   Genes: PAS_chr1-4_0295 and PAS_chr1-1_0008

1626. Hexanoyl-[acyl-carrier protein] reductase
   H+ + NADPH + trans-Hex-2-enoyl-[acp] => NADP + Hexanoyl-[acp]  (cytoplasm)
   Genes: PAS_chr1-4_0295 and PAS_chr1-1_0008

1627. hexanoyl-[acyl-carrier protein]:malonyl-[acyl-carrier-protein]
   Malonyl-[acyl-carrier protein] + Hexanoyl-[acp] => CO2 + acyl carrier protein + 3-Oxooctanoyl-[acp]  (cytoplasm)
   Genes: PAS_chr1-4_0295 and PAS_chr1-1_0008

1628. (3R)-3-Hydroxyoctanoyl-[acyl-carrier-protein]:NADP+ oxidoreductase
   H+ + NADPH + 3-Oxooctanoyl-[acp] => NADP + (3R)-3-Hydroxyoctanoyl-[acyl-carrier protein]  (cytoplasm)
   Genes: PAS_chr1-4_0295 and PAS_chr1-1_0008

1629. (3R)-3-Hydroxyoctanoyl-[acyl-carrier-protein] hydro-lyase
   (3R)-3-Hydroxyoctanoyl-[acyl-carrier protein] => H2O + trans-Oct-2-enoyl-[acp]  (cytoplasm)
   Genes: PAS_chr1-4_0295 and PAS_chr1-1_0008

1630. Octanoyl-[acyl-carrier protein] reductase
   H+ + NADPH + trans-Oct-2-enoyl-[acp] => NADP + Octanoyl-ACP  (cytoplasm)
   Genes: PAS_chr1-4_0295 and PAS_chr1-1_0008

1631. Octanoyl-[acyl-carrier protein]:malonyl-[acyl-carrier-protein]
   Malonyl-[acyl-carrier protein] + Octanoyl-ACP => CO2 + acyl carrier protein + 3-Oxodecanoyl-[acp]  (cytoplasm)
   Genes: PAS_chr1-4_0295 and PAS_chr1-1_0008

1632. (3R)-3-Hydroxydecanoyl-[acyl-carrier-protein]:NADP+ oxidoreductase
   H+ + NADPH + 3-Oxodecanoyl-[acp] => NADP + (3R)-3-Hydroxydecanoyl-[acyl-carrier protein]  (cytoplasm)
   Genes: PAS_chr1-4_0295 and PAS_chr1-1_0008

1633. (3R)-3-Hydroxydecanoyl-[acyl-carrier-protein] hydro-lyase
   (3R)-3-Hydroxydecanoyl-[acyl-carrier protein] => H2O + trans-Dec-2-enoyl-[acp]  (cytoplasm)
   Genes: PAS_chr1-4_0295 and PAS_chr1-1_0008

1634. Decanoyl-[acyl-carrier protein] reductase
   H+ + NADPH + trans-Dec-2-enoyl-[acp] => NADP + Decanoyl-ACP  (cytoplasm)
   Genes: PAS_chr1-4_0295 and PAS_chr1-1_0008

1635. Decanoyl-[acyl-carrier protein]:malonyl-[acyl-carrier-protein]
   Malonyl-[acyl-carrier protein] + Decanoyl-ACP => CO2 + acyl carrier protein + 3-Oxododecanoyl-[acp]  (cytoplasm)
   Genes: PAS_chr1-4_0295 and PAS_chr1-1_0008

1636. (3R)-3-Hydroxydodecanoyl-[acyl-carrier-protein]:NADP+ oxidoreductase
   H+ + NADPH + 3-Oxododecanoyl-[acp] => NADP + (R)-3-Hydroxydodecanoyl-[acp]  (cytoplasm)
   Genes: PAS_chr1-4_0295 and PAS_chr1-1_0008

1637. (3R)-3-Hydroxydodecanoyl-[acyl-carrier-protein] hydro-lyase
   (R)-3-Hydroxydodecanoyl-[acp] => H2O + trans-Dodec-2-enoyl-[acp]  (cytoplasm)
   Genes: PAS_chr1-4_0295 and PAS_chr1-1_0008

1638. Dodecanoyl-[acyl-carrier protein] reductase
   H+ + NADPH + trans-Dodec-2-enoyl-[acp] => NADP + Dodecanoyl-ACP  (cytoplasm)
   Genes: PAS_chr1-4_0295 and PAS_chr1-1_0008

1639. dodecanoyl-[acyl-carrier-protein]:malonyl-[acyl-carrier-protein]
   Malonyl-[acyl-carrier protein] + Dodecanoyl-ACP => CO2 + acyl carrier protein + 3-Oxotetradecanoyl-[acp]  (cytoplasm)
   Genes: PAS_chr1-4_0295 and PAS_chr1-1_0008

1640. (3R)-3-Hydroxytetradecanoyl-[acyl-carrier-protein]:NADP+
   H+ + NADPH + 3-Oxotetradecanoyl-[acp] => NADP + (3R)-3-Hydroxytetradecanoyl-[acyl-carrier protein]  (cytoplasm)
   Genes: PAS_chr1-4_0295 and PAS_chr1-1_0008

1641. (3R)-3-Hydroxymiristoyl-[acyl-carrier-protein] hydro-lyase
   (3R)-3-Hydroxytetradecanoyl-[acyl-carrier protein] => H2O + trans-Tetradec-2-enoyl-[acp]  (cytoplasm)
   Genes: PAS_chr1-4_0295 and PAS_chr1-1_0008

1642. Tetradecanoyl-[acyl-carrier protein] reductase
   H+ + NADPH + trans-Tetradec-2-enoyl-[acp] => NADP + Myristoyl-ACP  (cytoplasm)
   Genes: PAS_chr1-4_0295 and PAS_chr1-1_0008

1643. Tetradecanoyl-[acyl-carrier protein]:malonyl-[acyl-carrier-protein]
   Malonyl-[acyl-carrier protein] + Myristoyl-ACP => CO2 + acyl carrier protein + 3-Oxohexadecanoyl-[acp]  (cytoplasm)
   Genes: PAS_chr1-4_0295 and PAS_chr1-1_0008

1644. (3R)-3-Hydroxypalmitoyl-[acyl-carrier-protein]:NADP+ oxidoreductase
   H+ + NADPH + 3-Oxohexadecanoyl-[acp] => NADP + (3R)-3-Hydroxypalmitoyl-[acyl-carrier protein]  (cytoplasm)
   Genes: PAS_chr1-4_0295 and PAS_chr1-1_0008

1645. (3R)-3-Hydroxypalmitoyl-[acyl-carrier-protein] hydro-lyase
   (3R)-3-Hydroxypalmitoyl-[acyl-carrier protein] => H2O + trans-Hexadec-2-enoyl-[acp]  (cytoplasm)
   Genes: PAS_chr1-4_0295 and PAS_chr1-1_0008

1646. Hexadecanoyl-[acyl-carrier protein]:malonyl-CoA
   H+ + NADPH + trans-Hexadec-2-enoyl-[acp] => NADP + Palmitoyl-ACP  (cytoplasm)
   Genes: PAS_chr1-4_0295 and PAS_chr1-1_0008

1647. hexadecanoyl-[acyl-carrier-protein]:malonyl-[acyl-carrier-protein]
   Malonyl-[acyl-carrier protein] + Palmitoyl-ACP => CO2 + acyl carrier protein + 3-Oxostearoyl-[acp]  (cytoplasm)
   Genes: PAS_chr1-4_0295 and PAS_chr1-1_0008

1648. (3R)-3-Hydroxystearoyl-[acyl-carrier-protein]:NADP+ oxidoreductase
   H+ + NADPH + 3-Oxostearoyl-[acp] => NADP + 3-Hydroxyoctadecanoyl-[acp]  (cytoplasm)
   Genes: PAS_chr1-4_0295 and PAS_chr1-1_0008

1649. (3R)-3-hydroxystearoyl ACP dehydrase
   3-Hydroxyoctadecanoyl-[acp] => H2O + (2E)-Octadecenoyl-[acp]  (cytoplasm)
   Genes: PAS_chr1-4_0295 and PAS_chr1-1_0008

1650. Octadecanenoyl-[acyl-carrier protein] reductase
   H+ + NADPH + (2E)-Octadecenoyl-[acp] => NADP + Octadecanoyl-ACP  (cytoplasm)
   Genes: PAS_chr1-4_0295 and PAS_chr1-1_0008

1651. Octadecanoyl CoA transferase
   CoA + Octadecanoyl-ACP => Stearoyl-CoA + acyl carrier protein  (cytoplasm)
   Genes: PAS_chr1-4_0295 and PAS_chr1-1_0008

1652. Hexadecanoyl CoA transferase
   CoA + Palmitoyl-ACP => Palmitoyl-CoA + acyl carrier protein  (cytoplasm)
   Genes: PAS_chr1-4_0295 and PAS_chr1-1_0008

1653. Tetradecanoyl CoA transferase
   CoA + Myristoyl-ACP => acyl carrier protein + Tetradecanoyl-CoA  (cytoplasm)
   Genes: PAS_chr1-4_0295 and PAS_chr1-1_0008

1654. Dodecanoyl CoA transfarase
   CoA + Dodecanoyl-ACP => acyl carrier protein + Dodecanoyl-CoA  (cytoplasm)
   Genes: PAS_chr1-4_0295 and PAS_chr1-1_0008

1655. histidinol-phosphatase
   H2O + L-Histidinol phosphate => Phosphate + L-Histidinol  (cytoplasm)
   Genes: PAS_chr1-1_0397

1656. histidinol dehydrogenase (step 1)
   NAD+ + L-Histidinol => H+ + NADH + L-Histidinal  (cytoplasm)
   Genes: PAS_chr1-4_0160

1657. histidinol dehydrogenase (step 2)
   H2O + NAD+ + L-Histidinal => 2 H+ + NADH + L-Histidine  (cytoplasm)
   Genes: PAS_chr1-4_0160

1658. ribonucleoside-diphosphate reductase (ADP)
   ADP + Reduced thioredoxin => H2O + dADP + Oxidized thioredoxin  (cytoplasm)
   Genes: PAS_chr1-1_0282 and PAS_chr4_0197

1659. ribonucleoside-diphosphate reductase (ADP)
   ADP + Reduced thioredoxin => H2O + dADP + Oxidized thioredoxin  (cytoplasm)
   Genes: PAS_chr2-1_0209

1660. ribonucleoside-diphosphate reductase (ADP)
   ADP + Reduced thioredoxin => H2O + dADP + Oxidized thioredoxin  (cytoplasm)
   Genes: PAS_chr1-1_0282

1661. ribonucleoside-diphosphate reductase (GDP)
   GDP + Reduced thioredoxin => H2O + dGDP + Oxidized thioredoxin  (cytoplasm)
   Genes: PAS_chr1-1_0282 and PAS_chr4_0197

1662. ribonucleoside-diphosphate reductase (GDP)
   GDP + Reduced thioredoxin => H2O + dGDP + Oxidized thioredoxin  (cytoplasm)
   Genes: PAS_chr2-1_0209

1663. ribonucleoside-diphosphate reductase (GDP)
   GDP + Reduced thioredoxin => H2O + dGDP + Oxidized thioredoxin  (cytoplasm)
   Genes: PAS_chr1-1_0282

1664. ribonucleoside-diphosphate reductase (UDP)
   UDP + Reduced thioredoxin => H2O + Oxidized thioredoxin + dUDP  (cytoplasm)
   Genes: PAS_chr4_0284

1665. ribonucleoside-diphosphate reductase (UDP)
   UDP + Reduced thioredoxin => H2O + Oxidized thioredoxin + dUDP  (cytoplasm)
   Genes: PAS_chr1-1_0282 and PAS_chr4_0197

1666. Dehydrodolichol-PP phosphatase
   H2O + Dehydrodolichol diphosphate => Diphosphate + Dehydrodolichol  (cytoplasm)
   Genes: PAS_chr1-1_0498

1667. Farnesyl diphosphate:Isopentenyl diphosphate farnesyl cistransferase
   13 Isopentenyl diphosphate + Farnesyl diphosphate => 13 Diphosphate + Dehydrodolichol diphosphate  (cytoplasm)
   Genes: PAS_chr1-1_0424

1668. Coq1
   2 Isopentenyl diphosphate + Geranylgeranyl diphosphate => 2 Diphosphate + all-trans-Hexaprenyl diphosphate  (cytoplasm)
   Genes: PAS_chr3_0291

1669. Coq1
   2 Isopentenyl diphosphate + Geranylgeranyl diphosphate => 2 Diphosphate + all-trans-Hexaprenyl diphosphate  (cytoplasm)
   Genes: PAS_chr4_0819

1670. dimethylallyltranstransferase
   Isopentenyl diphosphate + Dimethylallyl diphosphate => Diphosphate + Geranyl diphosphate  (cytoplasm)
   Genes: PAS_chr1-4_0314

1671. geranyltranstransferase
   Isopentenyl diphosphate + Geranyl diphosphate => Diphosphate + Farnesyl diphosphate  (cytoplasm)
   Genes: PAS_chr1-4_0314

1672. farnesyltranstransferase
   Isopentenyl diphosphate + Farnesyl diphosphate => Diphosphate + Geranylgeranyl diphosphate  (cytoplasm)
   Genes: PAS_chr3_1007

1673. Squalene synthase
   H+ + NADPH + 2 Farnesyl diphosphate => 2 Diphosphate + NADP + Squalene  (cytoplasm)
   Genes: PAS_chr3_0317

1674. geranyltranstransferase
   Isopentenyl diphosphate + Geranyl diphosphate => Diphosphate + Farnesyl diphosphate  (cytoplasm)
   Genes: PAS_chr3_1007

1675. dimethylallyltranstransferase
   Isopentenyl diphosphate + Dimethylallyl diphosphate => Diphosphate + Geranyl diphosphate  (cytoplasm)
   Genes: PAS_chr3_1007

1676. isopentenyl-diphosphate D-isomerase
   Isopentenyl diphosphate => Dimethylallyl diphosphate  (cytoplasm)
   Genes: PAS_chr1-4_0429

1677. delta2-isopentenyl-diphosphate:tRNA isopentenyltransferase
   Dimethylallyl diphosphate + tRNA => Diphosphate + tRNA containing 6-isopentenyladenosine  (cytoplasm)
   Genes: PAS_chr1-3_0185

1678. isopentenyl-diphosphate D-isomerase
   Dimethylallyl diphosphate => Isopentenyl diphosphate  (cytoplasm)
   Genes: PAS_chr1-4_0429

1679. mevalonate kinase (gtp)
   GTP + (R)-Mevalonate => H+ + GDP + (R)-5-Phosphomevalonate  (cytoplasm)
   Genes: PAS_chr1-3_0187

1680. Hydroxymethylglutaryl CoA reductase
   2 NADP + CoA + (R)-Mevalonate => 2 H+ + 2 NADPH + Hydroxymethylglutaryl-CoA  (cytoplasm)
   Genes: PAS_chr2-2_0230

1681. Hydroxymethylglutaryl CoA synthase
   H+ + CoA + Hydroxymethylglutaryl-CoA => H2O + Acetyl-CoA + Acetoacetyl-CoA  (cytoplasm)
   Genes: PAS_chr2-1_0191

1682. mevalonate kinase (atp)
   ATP + (R)-Mevalonate => H+ + ADP + (R)-5-Phosphomevalonate  (cytoplasm)
   Genes: PAS_chr1-3_0187

1683. succinate-semialdehyde dehydrogenase (NADP)
   H2O + NADP + Succinate semialdehyde => 2 H+ + NADPH + Succinate  (cytoplasm)
   Genes: PAS_chr1-3_0024

1684. pyrroline-5-carboxylate reductase (m)
   2 H+ + NADH + 1-Pyrroline-5-carboxylate => NAD+ + L-Proline  (cytoplasm)
   Genes: PAS_chr4_0398

1685. glutamate-5-semialdehyde dehydrogenase
   H+ + NADPH + L-Glutamate 5-phosphate => Phosphate + NADP + L-Glutamate 5-semialdehyde  (cytoplasm)
   Genes: PAS_chr4_0665

1686. phosphoribosylaminoimidazole synthase
   ATP + 2-(Formamido)-N1-(5-phospho-D-ribosyl)acetamidine => Phosphate + ADP + 5-amino-1-(5-phospho-D-ribosyl)imidazole  (cytoplasm)
   Genes: PAS_chr3_0770

1687. Indole-3-pyruvate decarboxylase
   H+ + Indolepyruvate => CO2 + Indole-3-acetaldehyde  (cytoplasm)
   Genes: PAS_chr3_0188

1688. aldehyde dehydrogenase (indole-3-acetaldehyde, NADP)
   H2O + NADP + Indole-3-acetaldehyde => 2 H+ + NADPH + Indole-3-acetate  (cytoplasm)
   Genes: PAS_chr2-1_0506

1689. aldehyde dehydrogenase (indole-3-acetaldehyde, NADP)
   H2O + NADP + Indole-3-acetaldehyde => 2 H+ + NADPH + Indole-3-acetate  (cytoplasm)
   Genes: PAS_chr3_0987

1690. aldehyde dehydrogenase (indole-3-acetaldehyde, NADP)
   H2O + NADP + Indole-3-acetaldehyde => 2 H+ + NADPH + Indole-3-acetate  (cytoplasm)
   Genes: PAS_chr4_0043

1691. aldehyde dehydrogenase (indole-3-acetaldehyde, NADP)
   H2O + NADP + Indole-3-acetaldehyde => 2 H+ + NADPH + Indole-3-acetate  (cytoplasm)
   Genes: PAS_chr4_0470

1692. Indole-3-pyruvate decarboxylase
   CO2 + Indole-3-acetaldehyde => H+ + Indolepyruvate  (cytoplasm)
   Genes: PAS_chr3_0188

1693. Indole-3-pyruvate decarboxylase
   H+ + Indolepyruvate => CO2 + Indole-3-acetaldehyde  (cytoplasm)
   Genes: PAS_chr3_0095

1694. Indole-3-pyruvate decarboxylase
   CO2 + Indole-3-acetaldehyde => H+ + Indolepyruvate  (cytoplasm)
   Genes: PAS_chr3_0095

1695. aldehyde dehydrogenase (tryptophol, NAD)
   H+ + NADH + Indole-3-acetaldehyde => NAD+ + Indole-3-ethanol  (cytoplasm)
   Genes: PAS_chr2-1_0472

1696. aldehyde dehydrogenase (tryptophol, NAD)
   H+ + NADH + Indole-3-acetaldehyde => NAD+ + Indole-3-ethanol  (cytoplasm)
   Genes: PAS_chr3_1028

1697. 4-Hydroxy-L-threonine synthase
   H2O + O-Phospho-4-hydroxy-L-threonine => Phosphate + 4-Hydroxy-L-threonine  (cytoplasm)
   Genes: PAS_chr2-1_0269

1698. acyl carrier Protein synthase, mitochondrial
   H2O + CoA => 2 H+ + Pantetheine 4'-phosphate + Adenosine 3',5'-bisphosphate  (mitochondrion)

1699. Cyclic phosphodiesterase
   H2O + 2',3'-Cyclic AMP => H+ + AMP 2'-phosphate  (cytoplasm)

1700. Pectin hydrolase
   H2O + Pectin => D-Galacturonate  (extracellular)

1701. D-alanine oxidase
   H2O + Oxygen + D-Alanine => Ammonium + Pyruvate + H2O2  (cytoplasm)

1702. Glutaminyl-tRNA synthetase
   ATP + L-Glutamine + tRNA(Gln) => Diphosphate + AMP + L-Glutaminyl-tRNA(Gln)  (mitochondrion)

1703. 2-methylisocitrate dehydratase
   methylisocitrate <=> H2O + (Z)-But-2-ene-1,2,3-tricarboxylate  (mitochondrion)

1704. NAD diphosphatase
   H2O + NAD+ => 2 H+ + AMP + Nicotinamide D-ribonucleotide  (mitochondrion)

1705. nicotinamide-nucleotide adenylyltransferase, mitochondrial
   H+ + ATP + Nicotinamide D-ribonucleotide => Diphosphate + NAD+  (mitochondrion)
   Genes: PAS_chr1-4_0181

1706. NICRNS
   ATP + Nicotinate D-ribonucleoside => H+ + ADP + Nicotinate D-ribonucleotide  (mitochondrion)

1707. nicotinate-nucleotide adenylyltransferase, mitochondrial
   H+ + ATP + Nicotinate D-ribonucleotide => Diphosphate + Deamino-NAD+  (mitochondrion)
   Genes: PAS_chr1-4_0181

1708. NAD synthase (glutamine-hydrolysing)
   H2O + ATP + Deamino-NAD+ + L-Glutamine => Diphosphate + H+ + NAD+ + AMP + L-Glutamate  (mitochondrion)

1709. L-alanine transaminase, mitochondrial
   Pyruvate + L-Glutamate => 2-Oxoglutarate + L-Alanine  (mitochondrion)
   Genes: PAS_chr3_0482